output_orthofinder_from_IAI1 (PaulineGHG/aucomana): folate transformations II
Organism: an organism or community that the file does not name
7 reactions and 8 genes.

- L-homocysteine + a 5-methyltetrahydrofolate → L-methionine + a tetrahydrofolate in the cytosol. homocysteine-N5-methyltetrahydrofolate transmethylase, B12-dependent, encoded by CP000802_1_4255.
- glycine + a tetrahydrofolate + NAD+ ⇌ a 5,10-methylenetetrahydrofolate + ammonium + CO2 + NADH in the cytosol. aminomethyltransferase, tetrahydrofolate-dependent, encoded by (CP000802_1_3057) or (CP000802_1_3059).
- L-serine + a tetrahydrofolate ⇌ a 5,10-methylenetetrahydrofolate + glycine + H2O in the cytosol. serine hydroxymethyltransferase, encoded by CP000802_1_2694.
- a 5,10-methylenetetrahydrofolate + NADP+ ⇌ a 5,10-methenyltetrahydrofolate + NADPH in the cytosol. bifunctional 5,10-methylene-tetrahydrofolate dehydrogenase and 5,10-methylene-tetrahydrofolate cyclohydrolase, encoded by CP000802_1_0603.
- a 5,10-methenyltetrahydrofolate + H2O ⇌ an N10-formyltetrahydrofolate + H+ in the cytosol. bifunctional 5,10-methylene-tetrahydrofolate dehydrogenase and 5,10-methylene-tetrahydrofolate cyclohydrolase, encoded by CP000802_1_0603.
- a 5,10-methylenetetrahydrofolate + dUMP → dTMP + a 7,8-dihydrofolate in the cytosol. thymidylate synthetase, encoded by CP000802_1_2966.
- a 7,8-dihydrofolate + NADPH + H+ → a tetrahydrofolate + NADP+ in the cytosol. dihydrofolate reductase isozyme, encoded by (CP000802_1_1673) or (CP000802_1_0054).

Genes: CP000802_1_1673, CP000802_1_0054, CP000802_1_3057, CP000802_1_3059, CP000802_1_2694, CP000802_1_4255, CP000802_1_0603, CP000802_1_2966